EMBL GEMs Dialister micraerophilus DSM 19965: Glycolysis / Gluconeogenesis
Organism: Dialister micraerophilus DSM 19965
13 reactions and 13 genes.
The model file names no subsystems; reactions are grouped by the subsystem or pathway that their identifiers have in BiGG, VMH, KEGG or MetaCyc, so a group may be only a fragment of its pathway.

1. Alcohol dehydrogenase (ethanol, NADP), EC 1.1.1.1, 1.1.1.184, 1.1.1.2
   Ethanol + NADP+ <-> Acetaldehyde + H+ + NADPH  (cytosol)
   Genes: WP_035062700.1

2. Enolase, EC 4.2.1.11
   D-Glycerate 2-phosphate <-> H2O + Phosphoenolpyruvate  (cytosol)
   Genes: WP_035062742.1

3. Fructose-bisphosphate aldolase, EC 4.1.2.13
   D-Fructose 1,6-bisphosphate <-> Dihydroxyacetone phosphate + Glyceraldehyde 3-phosphate  (cytosol)
   Genes: WP_035062528.1

4. Triose-phosphate isomerase, EC 5.3.1.1
   Dihydroxyacetone phosphate <-> Glyceraldehyde 3-phosphate  (cytosol)
   Genes: P6922_RS02140 or WP_007556448.1

5. Fructose 6-phosphate aldolase, EC 4.1.2
   D-Fructose 6-phosphate <-> Dihydroxyacetone + Glyceraldehyde 3-phosphate  (cytosol)

6. Glyceraldehyde-3-phosphate dehydrogenase, EC 1.2.1.59
   Glyceraldehyde 3-phosphate + NAD+ + Phosphate <-> 3-Phospho-D-glyceroyl phosphate + H+ + NADH  (cytosol)
   Genes: WP_007556447.1

7. Glyceraldehyde-3-phosphate dehydrogenase (NAD(P)+) (phosphorylating), EC 1.2.1.59
   3-Phospho-D-glyceroyl phosphate + H+ + NADPH -> Glyceraldehyde 3-phosphate + NADP+ + Phosphate  (cytosol)
   Genes: WP_007556447.1

8. Phosphoglycerate kinase, EC 2.7.2.3
   3-Phospho-D-glycerate + ATP <-> 3-Phospho-D-glyceroyl phosphate + ADP  (cytosol)
   Genes: P6922_RS02140

9. Fructose-bisphosphatase, EC 3.1.3.11
   D-Fructose 1,6-bisphosphate + H2O -> D-Fructose 6-phosphate + Phosphate  (cytosol)
   Genes: WP_007554245.1

10. Glucose-6-phosphate isomerase, EC 5.3.1.9
   D-Glucose 6-phosphate <-> D-Fructose 6-phosphate  (cytosol)

11. L-lactate dehydrogenase, EC 1.1.1.27
   L-Lactate + NAD+ <-> H+ + NADH + Pyruvate  (cytosol)
   Genes: WP_007555754.1 or WP_007556156.1

12. Phosphoenolpyruvate synthase, EC 2.7.9.2
   ATP + H2O + Pyruvate -> AMP + 2 H+ + Phosphoenolpyruvate + Phosphate  (cytosol)
   Genes: WP_007556102.1

13. Phosphoglycerate mutase, EC 5.4.2.12
   D-Glycerate 2-phosphate <-> 3-Phospho-D-glycerate  (cytosol)
   Genes: WP_007555600.1 or WP_007556249.1 or WP_007556503.1

Genes: WP_035062700.1, WP_035062742.1, WP_035062528.1, WP_007554245.1, WP_007556447.1, WP_007555754.1, WP_007556156.1, P6922_RS02140, WP_007555600.1, WP_007556249.1, WP_007556503.1, WP_007556102.1, WP_007556448.1